Path2Models BMID000000140566: Pantothenate and CoA biosynthesis
Organism: Bos taurus
17 reactions and 33 genes.
The model assigns no subsystems; reactions are grouped by the KEGG pathway of their KEGG reaction, so a group may be only a fragment of its pathway. Arrows are two-way because the pipeline did not curate directions.

1. 5,6-Dihydrouracil:NADP+ oxidoreductase, EC 1.3.1.1, 1.3.1.2
   H(+) + uracil + NADPH <=> NADP(+) + 5,6-dihydrouracil  (intracellular)
   Genes: DPYD or MetaCyc_281124_MONOMER

2. 5,6-Dihydrouracil amidohydrolase, EC 3.5.2.2
   H2O + 5,6-dihydrouracil <=> H(+) + N-carbamoyl-beta-alaninate  (intracellular)
   Genes: DPYS or MetaCyc_509241_MONOMER

3. N-Carbamoyl-beta-alanine amidohydrolase, EC 3.5.1.6
   2 H(+) + H2O + N-carbamoyl-beta-alaninate <=> CO(2) + beta-alanine zwitterion + NH4(+)  (intracellular)
   Genes: UPB1 or MetaCyc_504557_MONOMER

4. L-aspartate 1-carboxy-lyase (beta-alanine-forming), EC 4.1.1.11, 4.1.1.15
   H(+) + L-aspartate(1-) <=> CO(2) + beta-alanine zwitterion  (intracellular)
   Genes: GAD2 or GAD1 or LOC529488

5. N-[(R)-4'-Phosphopantothenoyl]-L-cysteine carboxy-lyase, EC 4.1.1.36
   H(+) + N-[(R)-4-phosphonatopantothenoyl]-L-cysteinate <=> CO(2) + D-pantetheine 4'-phosphate  (intracellular)
   Genes: PPCDC or MetaCyc_614957_MONOMER

6. Dephospho-CoA nucleotidohydrolase, EC 3.6.1.9
   H2O + 3'-dephospho-CoA(2-) <=> 2 H(+) + AMP + D-pantetheine 4'-phosphate  (intracellular)
   Genes: ENPP3 or ENPP1 or COASY or COASY

7. ATP:pantothenate 4'-phosphotransferase, EC 2.7.1.33, 2.7.1.34
   H(+) + D-pantetheine 4'-phosphate + ADP <=> pantetheine + ATP  (intracellular)
   Genes: PANK3 or PANK4 or PANK1 or PANK2

8. (R)-pantetheine amidohydrolase, EC 3.5.1.92
   pantetheine + H2O <=> cysteaminium + (R)-pantothenate  (intracellular)
   Genes: VNN1 or VNN2 or MetaCyc_526704_MONOMER

9. ATP:pantothenate 4'-phosphotransferase, EC 2.7.1.33
   H(+) + (R)-4'-phosphopantothenate + ADP <=> ATP + (R)-pantothenate  (intracellular)
   Genes: PANK3 or PANK4 or PANK1 or PANK2 or MetaCyc_510749_MONOMER or MetaCyc_514589_MONOMER

10. ATP:pantetheine-4'-phosphate adenylyltransferase, EC 2.7.7.3
   H(+) + ATP + D-pantetheine 4'-phosphate <=> diphosphate(3-) + 3'-dephospho-CoA(2-)  (intracellular)
   Genes: COASY or COASY or ENPP3 or ENPP1 or MetaCyc_789136_MONOMER or MetaCyc_614728_MONOMER

11. ATP:dephospho-CoA 3'-phosphotransferase, EC 2.7.1.24
   H(+) + CoA + ADP <=> ATP + 3'-dephospho-CoA(2-)  (intracellular)
   Genes: COASY or COASY or MetaCyc_789136_MONOMER or MetaCyc_614728_MONOMER or MetaCyc_508778_MONOMER

12. (R)-4'-Phosphopantothenate:L-cysteine ligase, EC 6.3.2.5
   H(+) + diphosphate(3-) + AMP + N-[(R)-4-phosphonatopantothenoyl]-L-cysteinate <=> ATP + (R)-4'-phosphopantothenate + L-cysteine zwitterion  (intracellular)
   Genes: PPCS

13. (R)-4'-Phosphopantothenate:L-cysteine ligase, EC 6.3.2.5
   (R)-4'-phosphopantothenate + L-cysteine zwitterion + CTP(3-) <=> H(+) + diphosphate(3-) + CMP + N-[(R)-4-phosphonatopantothenoyl]-L-cysteinate  (intracellular)
   Genes: PPCS or MetaCyc_539294_MONOMER

14. ATP:pantothenate 4'-phosphotransferase, EC 2.7.1.33
   H(+) + N-[(R)-4-phosphonatopantothenoyl]-L-cysteinate + ADP <=> ATP + N-[(R)-pantothenoyl]-L-cysteinate  (intracellular)
   Genes: PANK3 or PANK4 or PANK1 or PANK2

15. 5,6-Dihydrouracil:NAD+ oxidoreductase, EC 1.3.1.1
   H(+) + NADH(2-) + uracil <=> 5,6-dihydrouracil + NAD(+)  (intracellular)
   Genes: DPYD

16. L-Valine:2-oxoglutarate aminotransferase, EC 2.6.1.42, 2.6.1.6
   3-methyl-2-oxobutanoate + L-glutamate <=> L-valine zwitterion + 2-oxoglutarate  (intracellular)
   Genes: BCAT2 or BCAT1 or MetaCyc_505926_MONOMER or MetaCyc_281643_MONOMER

17. CoA:apo-[acyl-carrier-protein] pantetheinephosphotransferase, EC 2.7.8.-, 2.7.8.7
   CoA + apo-[acyl-carrier protein] <=> adenosine 3',5'-bisphosphate + holo-[acyl-carrier protein]  (intracellular)
   Genes: AASDHPPT